# Biosynthesis of secondary metabolites - Brenneria rubrifaciens (part 2 of 3)
KEGG pathway brb01110
Organism: Brenneria rubrifaciens (Prokaryotes > Bacteria > Enterobacteria > Brenneria)
Genes are placed on KEGG's reference pathway by orthology. The organism may not use every step.

Leucine biosynthesis, 2-oxoisovalerate => 2-oxoisocaproate (module M00432, complete in this genome)
(1) 3-Methyl-2-oxobutanoic acid + Acetyl-CoA <=> alpha-Isopropylmalate. alpha-Isopropylmalate + CoA <=> Acetyl-CoA + 3-Methyl-2-oxobutanoic acid + H2O (R01213, EC 2.3.3.13). Catalysed by 2-isopropylmalate synthase: EH207_14240.
(2) alpha-Isopropylmalate <=> (2R,3S)-3-Isopropylmalate. alpha-Isopropylmalate <=> 2-Isopropylmaleate + H2O (R03968, EC 4.2.1.33). Catalysed by 3-isopropylmalate/(R)-2-methylmalate dehydratase large subunit: leuC (EH207_14250); 3-isopropylmalate/(R)-2-methylmalate dehydratase small subunit: leuD (EH207_14255). Then: (2R,3S)-3-Isopropylmalate <=> 2-Isopropylmaleate + H2O (R04001, EC 4.2.1.33). Catalysed by 3-isopropylmalate/(R)-2-methylmalate dehydratase large subunit: leuC; 3-isopropylmalate/(R)-2-methylmalate dehydratase small subunit: leuD.
(3) (2R,3S)-3-Isopropylmalate => 4-Methyl-2-oxopentanoate. (2R,3S)-3-Isopropylmalate + NAD+ <=> (2S)-2-Isopropyl-3-oxosuccinate + NADH + H+ (R04426, EC 1.1.1.85). Catalysed by 3-isopropylmalate dehydrogenase: leuB (EH207_14245). Then: 4-Methyl-2-oxopentanoate + CO2 <=> (2S)-2-Isopropyl-3-oxosuccinate (R01652). Non-enzymatic.

dTDP-L-Rha biosynthesis, Glc-1P => dTDP-L-Rha (module M00793, complete in this genome)
(1) D-Glucose 1-phosphate <=> dTDP-glucose. dTTP + D-Glucose 1-phosphate <=> Diphosphate + dTDP-glucose (R02328, EC 2.7.7.24). Catalysed by glucose-1-phosphate thymidylyltransferase: rfbA (EH207_05855).
(2) dTDP-glucose <=> dTDP-4-oxo-6-deoxy-D-glucose. dTDP-glucose <=> dTDP-4-oxo-6-deoxy-D-glucose + H2O (R06513, EC 4.2.1.46). Catalysed by dTDP-glucose 4,6-dehydratase: EH207_05850, EH207_16155.
(3) dTDP-4-oxo-6-deoxy-D-glucose <=> dTDP-4-dehydro-beta-L-rhamnose (R06514, EC 5.1.3.13). Catalysed by dTDP-4-dehydrorhamnose 3,5-epimerase: rfbC (EH207_05860).
(4) dTDP-4-dehydro-beta-L-rhamnose <=> dTDP-L-rhamnose. dTDP-L-rhamnose + NADP+ <=> dTDP-4-dehydro-beta-L-rhamnose + NADPH + H+ (R02777, EC 1.1.1.133). Catalysed by dTDP-4-dehydrorhamnose reductase: rfbD (EH207_05865).

Aerobactin biosynthesis, lysine => aerobactin (module M00918, complete in this genome)
(1) L-Lysine <=> N6-Hydroxy-L-lysine. L-Lysine + Oxygen + NADPH + H+ <=> N6-Hydroxy-L-lysine + NADP+ + H2O (R00448, EC 1.14.13.59). Catalysed by lysine N6-hydroxylase: EH207_14280.
(2) N6-Hydroxy-L-lysine <=> N6-Acetyl-N6-hydroxy-L-lysine. Acetyl-CoA + N6-Hydroxy-L-lysine <=> CoA + N6-Acetyl-N6-hydroxy-L-lysine (R03168, EC 2.3.1.102). Catalysed by acetyl CoA:N6-hydroxylysine acetyl transferase: EH207_14270.
(3) N6-Acetyl-N6-hydroxy-L-lysine + Citrate <=> N2-Citryl-N6-acetyl-N6-hydroxy-L-lysine. Citrate + N6-Acetyl-N6-hydroxy-L-lysine + ATP <=> N2-Citryl-N6-acetyl-N6-hydroxy-L-lysine + AMP + Diphosphate (R10090, EC 6.3.2.38). Catalysed by N2-citryl-N6-acetyl-N6-hydroxylysine synthase: EH207_14265.
(4) N2-Citryl-N6-acetyl-N6-hydroxy-L-lysine <=> Aerobactin. N2-Citryl-N6-acetyl-N6-hydroxy-L-lysine + N6-Acetyl-N6-hydroxy-L-lysine + ATP <=> Aerobactin + AMP + Diphosphate (R10091, EC 6.3.2.39). Catalysed by aerobactin synthase: EH207_14275.

Phenylalanine biosynthesis, chorismate => phenylpyruvate => phenylalanine (module M00024, complete in this genome)
(1) Chorismate <=> Prephenate (R01715, EC 5.4.99.5). Catalysed by chorismate mutase: EH207_12545; chorismate mutase / prephenate dehydratase: EH207_04035; chorismate mutase / prephenate dehydrogenase: EH207_04030.
(2) Prephenate <=> Phenylpyruvate. Prephenate <=> Phenylpyruvate + H2O + CO2 (R01373, EC 4.2.1.51, 4.2.1.91). Catalysed by cyclohexadienyl dehydratase: EH207_13945; chorismate mutase / prephenate dehydratase: EH207_04035.
(3) Phenylpyruvate <=> L-Phenylalanine. L-Phenylalanine + 2-Oxoglutarate <=> Phenylpyruvate + L-Glutamate (R00694, EC 2.6.1.1, 2.6.1.57, 2.6.1.9). Catalysed by aspartate aminotransferase: EH207_14835; aspartate aminotransferase: EH207_09935; histidinol-phosphate aminotransferase: EH207_10095, EH207_10950; aromatic-amino-acid transaminase: EH207_13965.

Cysteine biosynthesis, serine => cysteine (module M00021, complete in this genome)
(1) L-Serine <=> O-Acetyl-L-serine. L-Serine + Acetyl-CoA <=> O-Acetyl-L-serine + CoA (R00586, EC 2.3.1.30). Catalysed by serine O-acetyltransferase: EH207_15295.
(2) O-Acetyl-L-serine + Hydrogen sulfide <=> L-Cysteine. O-Acetyl-L-serine + Hydrogen sulfide <=> L-Cysteine + Acetate (R00897, EC 2.5.1.47). Catalysed by cysteine synthase: cysK (EH207_03240).

C10-C20 isoprenoid biosynthesis, bacteria (module M00364, complete in this genome)
(1) Dimethylallyl diphosphate + Isopentenyl diphosphate <=> Geranyl diphosphate. Dimethylallyl diphosphate + Isopentenyl diphosphate <=> Diphosphate + Geranyl diphosphate (R01658, EC 2.5.1.1). Catalysed by farnesyl diphosphate synthase: EH207_04650.
(2) Geranyl diphosphate + Isopentenyl diphosphate <=> trans,trans-Farnesyl diphosphate. Geranyl diphosphate + Isopentenyl diphosphate <=> Diphosphate + trans,trans-Farnesyl diphosphate (R02003, EC 2.5.1.10). Catalysed by farnesyl diphosphate synthase: EH207_04650.
(3) trans,trans-Farnesyl diphosphate + Isopentenyl diphosphate <=> Geranylgeranyl diphosphate. Reaction R02061. No gene is listed for this step.

Lysine biosynthesis, DAP aminotransferase pathway, aspartate => lysine (module M00527, partly present)
(1) L-Aspartate <=> 4-Phospho-L-aspartate. Reaction R00480 (lysC, EH207_14565, EH207_16645), as in step 1 of module M00018.
(2) 4-Phospho-L-aspartate <=> L-Aspartate 4-semialdehyde. Reaction R02291 (asd), as in step 2 of module M00018.
(3) L-Aspartate 4-semialdehyde <=> (2S,4S)-4-Hydroxy-2,3,4,5-tetrahydrodipicolinate. L-Aspartate 4-semialdehyde + Pyruvate <=> (2S,4S)-4-Hydroxy-2,3,4,5-tetrahydrodipicolinate + H2O (R10147, EC 4.3.3.7). Catalysed by 4-hydroxy-tetrahydrodipicolinate synthase: EH207_05180.
(4) (2S,4S)-4-Hydroxy-2,3,4,5-tetrahydrodipicolinate <=> 2,3,4,5-Tetrahydrodipicolinate. 2,3,4,5-Tetrahydrodipicolinate + NAD+ + H2O <=> (2S,4S)-4-Hydroxy-2,3,4,5-tetrahydrodipicolinate + NADH + H+ (R04198, EC 1.17.1.8). Catalysed by 4-hydroxy-tetrahydrodipicolinate reductase: EH207_14470. Alternatively: 2,3,4,5-Tetrahydrodipicolinate + NADP+ + H2O <=> (2S,4S)-4-Hydroxy-2,3,4,5-tetrahydrodipicolinate + NADPH + H+ (R04199, EC 1.17.1.8). Catalysed by 4-hydroxy-tetrahydrodipicolinate reductase: EH207_14470.
(5) 2,3,4,5-Tetrahydrodipicolinate <=> LL-2,6-Diaminoheptanedioate. Reaction R07613. No gene is listed for this step.
(6) LL-2,6-Diaminoheptanedioate <=> meso-2,6-Diaminoheptanedioate (R02735, EC 5.1.1.7). Catalysed by diaminopimelate epimerase: EH207_16030.
(7) meso-2,6-Diaminoheptanedioate <=> L-Lysine. meso-2,6-Diaminoheptanedioate <=> L-Lysine + CO2 (R00451, EC 4.1.1.20). Catalysed by diaminopimelate decarboxylase: EH207_13905.

Ornithine-ammonia cycle (module M00978, partly present)
(1) Ammonia <=> L-Glutamine. ATP + L-Glutamate + Ammonia <=> ADP + Orthophosphate + L-Glutamine (R00253, EC 6.3.1.2). Catalysed by glutamine synthetase: EH207_17600.
(2) L-Glutamine <=> Carbamoyl phosphate. 2 ATP + L-Glutamine + HCO3- + H2O <=> 2 ADP + Orthophosphate + L-Glutamate + Carbamoyl phosphate (R00575, EC 6.3.5.5). Catalysed by carbamoyl-phosphate synthase large subunit: EH207_14460; carbamoyl-phosphate synthase small subunit: EH207_14465.
(3) Carbamoyl phosphate <=> L-Citrulline. Carbamoyl phosphate + L-Ornithine <=> Orthophosphate + L-Citrulline (R01398, EC 2.1.3.3). Catalysed by ornithine carbamoyltransferase: argF (EH207_01475).
(4) L-Citrulline <=> N-(L-Arginino)succinate. ATP + L-Citrulline + L-Aspartate <=> AMP + Diphosphate + N-(L-Arginino)succinate (R01954, EC 6.3.4.5). Catalysed by argininosuccinate synthase: EH207_15585.
(5) N-(L-Arginino)succinate <=> L-Arginine. N-(L-Arginino)succinate <=> Fumarate + L-Arginine (R01086, EC 4.3.2.1). Catalysed by argininosuccinate lyase: EH207_15220.
(6) L-Arginine <=> CO2 + Ammonia. Reaction R13308. No gene is listed for this step.

Glyoxylate cycle (module M00012, partly present)
(1) Acetyl-CoA + Oxaloacetate <=> Citrate. Citrate + CoA <=> Acetyl-CoA + H2O + Oxaloacetate (R00351, EC 2.3.3.1). Catalysed by citrate synthase: EH207_00360, EH207_05555.
(2) Citrate <=> cis-Aconitate. Citrate <=> cis-Aconitate + H2O (R01325, EC 4.2.1.3). Catalysed by aconitate hydratase 2 / 2-methylisocitrate dehydratase: acnB (EH207_13995); aconitate hydratase A / 2-methylisocitrate dehydratase: acnA (EH207_07965).
(3) cis-Aconitate <=> Isocitrate. Isocitrate <=> cis-Aconitate + H2O (R01900, EC 4.2.1.3). Catalysed by aconitate hydratase 2 / 2-methylisocitrate dehydratase: acnB; aconitate hydratase A / 2-methylisocitrate dehydratase: acnA.
(4) Isocitrate <=> Glyoxylate. Reaction R00479. No gene is listed for this step.
(5) Acetyl-CoA + Glyoxylate => (S)-Malate. Reaction R00472 or R00473 then R10612. No gene is listed for this step.
(6) (S)-Malate <=> Oxaloacetate. (S)-Malate + NAD+ <=> Oxaloacetate + NADH + H+ (R00342, EC 1.1.1.37). Catalysed by malate dehydrogenase: EH207_02320.

Further reactions
  3-Oxo-OPC8-CoA <=> OPC6-CoA. OPC6-CoA + Acetyl-CoA <=> CoA + 3-Oxo-OPC8-CoA (R07891, EC 2.3.1.16). Catalysed by acetyl-CoA acyltransferase: fadI (EH207_12040), fadA (EH207_15155).
  3-Oxo-OPC6-CoA <=> OPC4-CoA. OPC4-CoA + Acetyl-CoA <=> CoA + 3-Oxo-OPC6-CoA (R07895, EC 2.3.1.16). Catalysed by acetyl-CoA acyltransferase: fadI, fadA.
  3-Oxo-OPC4-CoA <=> (+)-7-Isojasmonic acid CoA. (+)-7-Isojasmonic acid CoA + Acetyl-CoA <=> CoA + 3-Oxo-OPC4-CoA (R07899, EC 2.3.1.16). Catalysed by acetyl-CoA acyltransferase: fadI, fadA.
  Acetyl-CoA <=> Acetoacetyl-CoA. 2 Acetyl-CoA <=> CoA + Acetoacetyl-CoA (R00238, EC 2.3.1.16, 2.3.1.9). Catalysed by acetyl-CoA C-acetyltransferase: EH207_03325, EH207_03345; acetyl-CoA acyltransferase: fadI, fadA.
  trans-Anhydromevalonate 5-phosphate <=> Isopentenyl phosphate. trans-Anhydromevalonate 5-phosphate <=> Isopentenyl phosphate + CO2 (R12895, EC 4.1.1.126). Catalysed by flavin prenyltransferase: EH207_11920.
  2-Phosphoglycolate <=> Glycolate. 2-Phosphoglycolate + H2O <=> Glycolate + Orthophosphate (R01334, EC 3.1.3.18). Catalysed by phosphoglycolate phosphatase: EH207_00480.
  Hydrogen peroxide <=> Oxygen. 2 Hydrogen peroxide <=> Oxygen + 2 H2O (R00009, EC 1.11.1.6). Catalysed by catalase: EH207_01835, EH207_08740.
  Glycine <=> L-Serine. 5,10-Methylenetetrahydrofolate + Glycine + H2O <=> Tetrahydrofolate + L-Serine (R00945, EC 2.1.2.1). Catalysed by glycine hydroxymethyltransferase: EH207_12925.
  Hydroxypyruvate <=> D-Glycerate. D-Glycerate + NAD+ <=> Hydroxypyruvate + NADH + H+ (R01388, EC 1.1.1.29, 1.1.1.81). Catalysed by glycerate dehydrogenase: EH207_10480; glyoxylate/hydroxypyruvate/2-ketogluconate reductase: ghrB (EH207_15680).
  Hydroxypyruvate <=> D-Glycerate. D-Glycerate + NADP+ <=> Hydroxypyruvate + NADPH + H+ (R01392, EC 1.1.1.79, 1.1.1.81). Catalysed by glyoxylate/hydroxypyruvate/2-ketogluconate reductase: ghrB.
  Glycine <=> Ammonia. Glycine + Tetrahydrofolate + NAD+ <=> 5,10-Methylenetetrahydrofolate + Ammonia + CO2 + NADH + H+ (R01221, EC 1.4.1.27). Catalysed by glycine cleavage system P protein (glycine dehydrogenase): EH207_02595; dihydrolipoyl dehydrogenase: lpdA (EH207_03380), lpdA (EH207_14035); glycine cleavage system T protein (aminomethyltransferase): gcvT (EH207_02585); glycine cleavage system H protein: gcvH (EH207_02590).
  (S)-3-Acetyloctanal <=> 2-Methyl-3-n-amyl-dihydropyrrole. (S)-3-Acetyloctanal + Amino acid <=> 2-Methyl-3-n-amyl-dihydropyrrole + 2-Oxo acid (R11672, EC 2.6.1.-). Catalysed by 3-acetyloctanal aminotransferase: EH207_14965.
  D-Fructose 6-phosphate <=> D-Mannose 6-phosphate. D-Mannose 6-phosphate <=> D-Fructose 6-phosphate (R00772, EC 5.3.1.8). Catalysed by mannose-6-phosphate isomerase: EH207_08870.
  Anthraniloyl-CoA <=> 2-Methylquinolin-4-ol. Anthraniloyl-CoA + 2 Malonyl-CoA <=> 2-Methylquinolin-4-ol + 3 CO2 + 3 CoA (R12049, EC 2.3.1.-). Catalysed by acyl carrier protein: EH207_03430, EH207_07215, EH207_07500.
  Indoleglycerol phosphate <=> Indole. Indoleglycerol phosphate <=> Indole + D-Glyceraldehyde 3-phosphate (R02340, EC 4.2.1.20). Catalysed by tryptophan synthase alpha chain: EH207_09030; tryptophan synthase beta chain: trpB.
  L-Methionine <=> S-Adenosyl-L-methionine. Orthophosphate + Diphosphate + S-Adenosyl-L-methionine <=> ATP + L-Methionine + H2O (R00177, EC 2.5.1.6). Catalysed by S-adenosylmethionine synthetase: metK (EH207_14690).
  ADP-glucose <=> Amylose. ADP-glucose + Amylose <=> ADP + Amylose (R02421, EC 2.4.1.21). Catalysed by starch synthase: glgA (EH207_15915).
  Amylose <=> Starch (R02110, EC 2.4.1.18). Catalysed by 1,4-alpha-glucan branching enzyme: glgB (EH207_15925).
  Prephenate <=> L-Arogenate. Oxaloacetate + L-Arogenate <=> L-Aspartate + Prephenate (R01731, EC 2.6.1.57). Catalysed by aromatic-amino-acid transaminase: EH207_13965.
  L-Arogenate <=> L-Phenylalanine. L-Arogenate <=> L-Phenylalanine + H2O + CO2 (R00691, EC 4.2.1.51, 4.2.1.91). Catalysed by cyclohexadienyl dehydratase: EH207_13945; chorismate mutase / prephenate dehydratase: EH207_04035.
  L-Glutamate + L-Cysteine => gamma-L-Glutamyl-L-cysteine. ATP + L-Glutamate + L-Cysteine <=> ADP + Orthophosphate + gamma-L-Glutamyl-L-cysteine (R00894, EC 6.3.2.2). Catalysed by glutamate---cysteine ligase: EH207_03970.
  trans,trans-Farnesyl diphosphate <=> di-trans,poly-cis-Undecaprenyl diphosphate. trans,trans-Farnesyl diphosphate + 8 Isopentenyl diphosphate <=> di-trans,poly-cis-Undecaprenyl diphosphate + 8 Diphosphate (R06447, EC 2.5.1.31). Catalysed by undecaprenyl diphosphate synthase: EH207_03770.
  trans,trans-Farnesyl diphosphate <=> all-trans-Octaprenyl diphosphate. trans,trans-Farnesyl diphosphate + 5 Isopentenyl diphosphate <=> all-trans-Octaprenyl diphosphate + 5 Diphosphate (R09248, EC 2.5.1.90). Catalysed by octaprenyl-diphosphate synthase: EH207_02340.
  Acyl-carrier protein + Malonyl-CoA <=> Malonyl-[acyl-carrier protein]. Malonyl-CoA + Acyl-carrier protein <=> CoA + Malonyl-[acyl-carrier protein] (R01626, EC 2.3.1.39). Catalysed by [acyl-carrier-protein] S-malonyltransferase: fabD (EH207_07205).
  Acetyl-CoA <=> Malonyl-CoA. ATP + Acetyl-CoA + HCO3- <=> ADP + Orthophosphate + Malonyl-CoA (R00742, EC 6.4.1.2). Catalysed by acetyl-CoA carboxylase, biotin carboxylase subunit: accC (EH207_00960); acetyl-CoA carboxylase carboxyl transferase subunit alpha: accA (EH207_03825); acetyl-CoA carboxylase carboxyl transferase subunit beta: accD (EH207_11945); acetyl-CoA carboxylase biotin carboxyl carrier protein: EH207_00965.
  Acetate <=> Acetyl-CoA. ATP + Acetate + CoA <=> AMP + Diphosphate + Acetyl-CoA (R00235, EC 6.2.1.1). Catalysed by acetyl-CoA synthetase: acs (EH207_02890).
  Propanoyl-CoA + Acetyl-CoA <=> 2-Methylacetoacetyl-CoA. Propanoyl-CoA + Acetyl-CoA <=> CoA + 2-Methylacetoacetyl-CoA (R00927, EC 2.3.1.16). Catalysed by acetyl-CoA acyltransferase: fadI, fadA.
  cis-beta-D-Glucosyl-2-hydroxycinnamate <=> cis-2-Hydroxycinnamate. cis-beta-D-Glucosyl-2-hydroxycinnamate + H2O <=> cis-2-Hydroxycinnamate + D-Glucose (R04998, EC 3.2.1.21). Catalysed by beta-glucosidase: bglX (EH207_10700).
  Acetaldehyde <=> Acetate. Acetaldehyde + NADP+ + H2O <=> Acetate + NADPH + H+ (R00711, EC 1.2.1.-). Catalysed by aldehyde dehydrogenase: EH207_15595.
  Malonyl-CoA <=> Dodecanoyl-[acyl-carrier protein]. Malonyl-CoA + Acetyl-CoA <=> Dodecanoyl-[acyl-carrier protein] (R11671). Catalysed by 3-oxoacyl-[acyl-carrier protein] reductase: EH207_06335, fabG (EH207_07210), EH207_07515; enoyl-[acyl-carrier protein] reductase I: fabI (EH207_08080); [acyl-carrier-protein] S-malonyltransferase: fabD.
  L-Aspartate <=> Oxaloacetate. L-Aspartate + 2-Oxoglutarate <=> Oxaloacetate + L-Glutamate (R00355, EC 2.6.1.1). Catalysed by aspartate aminotransferase: EH207_14835; aspartate aminotransferase: EH207_09935.
  Oxaloacetate <=> Phosphoenolpyruvate. ATP + Oxaloacetate <=> ADP + Phosphoenolpyruvate + CO2 (R00341, EC 4.1.1.49). Catalysed by phosphoenolpyruvate carboxykinase (ATP): pckA (EH207_00390).
  Pyruvate <=> Phosphoenolpyruvate. ATP + Pyruvate + H2O <=> AMP + Phosphoenolpyruvate + Orthophosphate (R00199, EC 2.7.9.2). Catalysed by pyruvate, water dikinase: EH207_07405.
  Pyruvate <=> Phosphoenolpyruvate. ATP + Pyruvate <=> ADP + Phosphoenolpyruvate (R00200, EC 2.7.1.40). Catalysed by pyruvate kinase: pykF (EH207_07480), pyk (EH207_09710).
  Pyruvate <=> Acetyl-CoA. Pyruvate + CoA + NAD+ <=> Acetyl-CoA + CO2 + NADH + H+ (R00209, EC 1.2.1.104). Catalysed by pyruvate dehydrogenase E1 component: aceE (EH207_14045); dihydrolipoyl dehydrogenase: lpdA; pyruvate dehydrogenase E2 component (dihydrolipoyllysine-residue acetyltransferase): EH207_03385, EH207_14040.
  Pyruvate <=> Acetyl-CoA. 2 Reduced ferredoxin + Acetyl-CoA + CO2 + 2 H+ <=> 2 Oxidized ferredoxin + Pyruvate + CoA (R01196, EC 1.2.7.1). Catalysed by pyruvate-ferredoxin/flavodoxin oxidoreductase: nifJ (EH207_02955).
  4-Coumarate <=> 4-Hydroxystyrene. 4-Coumarate <=> 4-Hydroxystyrene + CO2 (R02952, EC 4.1.1.102). Catalysed by flavin prenyltransferase: EH207_11920.
  Sinapyl alcohol <=> Syringyl lignin (R03919, EC 1.11.1.21). Catalysed by catalase-peroxidase: katG (EH207_11210).
  L-Tyrosine <=> 3-(4-Hydroxyphenyl)pyruvate. L-Tyrosine + 2-Oxoglutarate <=> 3-(4-Hydroxyphenyl)pyruvate + L-Glutamate (R00734, EC 2.6.1.1, 2.6.1.57, 2.6.1.9). Catalysed by aspartate aminotransferase: EH207_14835; aspartate aminotransferase: EH207_09935; histidinol-phosphate aminotransferase: EH207_10095, EH207_10950; aromatic-amino-acid transaminase: EH207_13965.
  Coniferyl alcohol <=> Guaiacyl lignin (R02596, EC 1.11.1.21). Catalysed by catalase-peroxidase: katG.
  4-Coumaryl alcohol <=> p-Hydroxyphenyl lignin (R04007, EC 1.11.1.21). Catalysed by catalase-peroxidase: katG.
  Dimethylallyl diphosphate <=> tRNA containing 6-isopentenyladenosine. Dimethylallyl diphosphate + tRNA adenine <=> Diphosphate + tRNA containing 6-isopentenyladenosine (R01122, EC 2.5.1.75). Catalysed by tRNA dimethylallyltransferase: miaA (EH207_14765).
  Dimethylallyl diphosphate <=> 1-Hydroxy-2-methyl-2-butenyl 4-diphosphate. Dimethylallyl diphosphate + 2 Oxidized ferredoxin + H2O <=> 1-Hydroxy-2-methyl-2-butenyl 4-diphosphate + 2 Reduced ferredoxin + 2 H+ (R08210, EC 1.17.7.4). Catalysed by 4-hydroxy-3-methylbut-2-en-1-yl diphosphate reductase: EH207_14475.
  Menaquinone <=> Menaquinol. Menaquinone + H+ + NADH <=> Menaquinol + NAD+ (R02964, EC 1.6.5.2). Catalysed by NAD(P)H dehydrogenase (quinone): EH207_17960.
  Isochorismate <=> (2S,3S)-2,3-Dihydro-2,3-dihydroxybenzoate. Isochorismate + H2O <=> (2S,3S)-2,3-Dihydro-2,3-dihydroxybenzoate + Pyruvate (R03037, EC 3.3.2.1). Catalysed by bifunctional isochorismate lyase / aryl carrier protein: EH207_01810, EH207_07870.
  (2S,3S)-2,3-Dihydro-2,3-dihydroxybenzoate <=> 2,3-Dihydroxybenzoate. (2S,3S)-2,3-Dihydro-2,3-dihydroxybenzoate + NAD+ <=> 2,3-Dihydroxybenzoate + NADH + H+ (R01505, EC 1.3.1.28). Catalysed by 2,3-dihydro-2,3-dihydroxybenzoate dehydrogenase: dhbA (EH207_01820).
  2,3-Dihydroxybenzoate <=> Enterochelin. 6 ATP + 3 2,3-Dihydroxybenzoate + 3 L-Serine <=> Enterochelin + 6 AMP + 6 Diphosphate (R07644, EC 6.3.2.14). Catalysed by bifunctional isochorismate lyase / aryl carrier protein: EH207_01810, EH207_07870; enterobactin synthetase component D / holo-[acyl-carrier protein] synthase: EH207_01785; 2,3-dihydroxybenzoate---[aryl-carrier protein] ligase: EH207_01805; L-serine---[L-seryl-carrier protein] ligase: EH207_07850.
  Phylloquinol <=> Phylloquinone. Phylloquinone + NADH + H+ <=> Phylloquinol + NAD+ (R03816, EC 1.6.5.2). Catalysed by NAD(P)H dehydrogenase (quinone): EH207_17960.
  Diacetyl <=> (S)-Acetoin. Diacetyl + NADH + H+ <=> (S)-Acetoin + NAD+ (R09078, EC 1.1.1.304). Catalysed by meso-butanediol dehydrogenase / (S,S)-butanediol dehydrogenase / diacetyl reductase: EH207_08655.
  L-Valine <=> 3-Methyl-2-oxobutanoic acid. L-Valine + Pyruvate <=> 3-Methyl-2-oxobutanoic acid + L-Alanine (R01215, EC 2.6.1.66). Catalysed by valine--pyruvate aminotransferase: EH207_15690; alanine-synthesizing transaminase: EH207_11825.
  2-Oxoglutarate <=> Succinyl-CoA. 2-Oxoglutarate + CoA + NAD+ <=> Succinyl-CoA + CO2 + NADH + H+ (R08549, EC 1.2.1.105). Catalysed by 2-oxoglutarate dehydrogenase E1 component: sucA (EH207_05580); dihydrolipoyl dehydrogenase: lpdA; 2-oxoglutarate dehydrogenase E2 component (dihydrolipoamide succinyltransferase): odhB (EH207_05585).
  L-Glutamate <=> 2-Oxoglutarate. 2 L-Glutamate + NADP+ <=> L-Glutamine + 2-Oxoglutarate + NADPH + H+ (R00114, EC 1.4.1.13). Catalysed by glutamate synthase (NADPH) large chain: EH207_01205; glutamate synthase (NADPH) small chain: EH207_01200.
  L-Glutamate <=> L-Glutamyl 5-phosphate. ATP + L-Glutamate <=> ADP + L-Glutamyl 5-phosphate (R00239, EC 2.7.2.11). Catalysed by glutamate 5-kinase: EH207_04315.
  L-Glutamate <=> N-Acetyl-L-glutamate. Acetyl-CoA + L-Glutamate <=> CoA + N-Acetyl-L-glutamate (R00259, EC 2.3.1.1). Catalysed by amino-acid N-acetyltransferase: EH207_03620.
  N-Acetyl-L-glutamate <=> N-Acetyl-L-glutamate 5-phosphate. ATP + N-Acetyl-L-glutamate <=> ADP + N-Acetyl-L-glutamate 5-phosphate (R02649, EC 2.7.2.8). Catalysed by acetylglutamate kinase: argB (EH207_15225).
  Uroporphyrinogen I <=> Coproporphyrinogen I. Uroporphyrinogen I <=> Coproporphyrinogen I + 4 CO2 (R04972, EC 4.1.1.37). Catalysed by uroporphyrinogen decarboxylase: EH207_16420.
  Heme <=> Heme O. Heme + H2O + trans,trans-Farnesyl diphosphate <=> Heme O + Diphosphate (R07411, EC 2.5.1.141). Catalysed by heme o synthase: EH207_04690.
  3-Phospho-D-glycerate <=> 3-Phospho-D-glyceroyl phosphate. ATP + 3-Phospho-D-glycerate <=> ADP + 3-Phospho-D-glyceroyl phosphate (R01512, EC 2.7.2.3). Catalysed by phosphoglycerate kinase: EH207_14655.
  3-Phospho-D-glycerate <=> 3-Phosphonooxypyruvate. 3-Phospho-D-glycerate + NAD+ <=> 3-Phosphonooxypyruvate + NADH + H+ (R01513, EC 1.1.1.95). Catalysed by D-3-phosphoglycerate dehydrogenase / 2-oxoglutarate reductase: EH207_14615.
  L-Serine <=> Pyruvate. L-Serine <=> Pyruvate + Ammonia (R00220, EC 4.3.1.17, 4.3.1.19). Catalysed by L-serine dehydratase: EH207_09325; threonine dehydratase: ilvA (EH207_16240).
  L-Serine <=> O-Phospho-L-serine. O-Phospho-L-serine + H2O <=> L-Serine + Orthophosphate (R00582, EC 3.1.3.3). Catalysed by phosphoserine phosphatase: EH207_01745.
  O-Phospho-L-serine <=> 3-Phosphonooxypyruvate. O-Phospho-L-serine + 2-Oxoglutarate <=> 3-Phosphonooxypyruvate + L-Glutamate (R04173, EC 2.6.1.52). Catalysed by phosphoserine aminotransferase: serC (EH207_10180).
  L-Serine <=> L-Cysteine. L-Serine + Hydrogen sulfide <=> L-Cysteine + H2O (R00891, EC 4.2.1.22). Catalysed by cystathionine beta-synthase: EH207_11590.
  L-Serine <=> L-Cystathionine. L-Serine + L-Homocysteine <=> L-Cystathionine + H2O (R01290, EC 4.2.1.22). Catalysed by cystathionine beta-synthase: EH207_11590.
  L-Cystathionine <=> L-Cysteine. L-Cystathionine + H2O <=> L-Cysteine + Ammonia + 2-Oxobutanoate (R01001, EC 4.4.1.1). Catalysed by cystathionine gamma-lyase: EH207_11595.
  L-Cystathionine <=> L-Homocysteine. L-Cystathionine + H2O <=> L-Homocysteine + Ammonia + Pyruvate (R01286, EC 4.4.1.13). Catalysed by cysteine-S-conjugate beta-lyase: EH207_01385.
  L-Homocysteine <=> L-Methionine. 5-Methyltetrahydrofolate + L-Homocysteine <=> Tetrahydrofolate + L-Methionine (R00946, EC 2.1.1.13). Catalysed by 5-methyltetrahydrofolate--homocysteine methyltransferase: EH207_15100.
  2-(2'-Methylthio)ethylmalic acid <=> 3-(2'-Methylthio)ethylmalic acid (R08620, EC 4.2.1.170). Catalysed by 3-isopropylmalate/(R)-2-methylmalate dehydratase large subunit: leuC.
  2-Oxo-5-methylthiopentanoic acid <=> Homomethionine. 2-Oxo-5-methylthiopentanoic acid + L-Amino acid <=> Homomethionine + 2-Oxo acid (R08622, EC 2.6.1.-). Catalysed by branched-chain amino acid aminotransferase: EH207_16250.
  L-Homocysteine <=> L-Methionine. 5-Methyltetrahydropteroyltri-L-glutamate + L-Homocysteine <=> Tetrahydropteroyltri-L-glutamate + L-Methionine (R04405, EC 2.1.1.14). Catalysed by 5-methyltetrahydropteroyltriglutamate--homocysteine methyltransferase: EH207_15275.
  D-Glycerate <=> 2-Phospho-D-glycerate. D-Glycerate + ATP <=> 2-Phospho-D-glycerate + ADP (R08572, EC 2.7.1.165). Catalysed by glycerate 2-kinase: EH207_13595.
  2-Phospho-D-glycerate <=> Phosphoenolpyruvate. 2-Phospho-D-glycerate <=> Phosphoenolpyruvate + H2O (R00658, EC 4.2.1.11). Catalysed by enolase 1/2/3: EH207_13565.
  2-Phospho-D-glycerate <=> 3-Phospho-D-glycerate (R01518, EC 5.4.2.11). Catalysed by 2,3-bisphosphoglycerate-dependent phosphoglycerate mutase: EH207_05690; 2,3-bisphosphoglycerate-dependent phosphoglycerate mutase: gpmB (EH207_14590).
  Ammonia <=> L-Glutamine. L-Glutamine + H2O <=> L-Glutamate + Ammonia (R00256, EC 6.3.5.5). Catalysed by carbamoyl-phosphate synthase large subunit: EH207_14460; carbamoyl-phosphate synthase small subunit: EH207_14465.
  L-Proline <=> (S)-1-Pyrroline-5-carboxylate. L-Proline + NAD+ <=> (S)-1-Pyrroline-5-carboxylate + NADH + H+ (R01248, EC 1.5.1.2). Catalysed by pyrroline-5-carboxylate reductase: EH207_11225, EH207_13850.
  L-Proline <=> (S)-1-Pyrroline-5-carboxylate. L-Proline + NADP+ <=> (S)-1-Pyrroline-5-carboxylate + NADPH + H+ (R01251, EC 1.5.1.2). Catalysed by pyrroline-5-carboxylate reductase: EH207_11225, EH207_13850.
  L-Proline <=> (S)-1-Pyrroline-5-carboxylate. L-Proline + Quinone <=> (S)-1-Pyrroline-5-carboxylate + Hydroquinone (R01253, EC 1.5.5.2). Catalysed by RHH-type transcriptional regulator, proline utilization regulon repressor / proline dehydrogenase / delta 1-pyrroline-5-carboxylate dehydrogenase: EH207_16210.
  ATP + Glycerol <=> ADP + sn-Glycerol 3-phosphate (R00847, EC 2.7.1.30). Catalysed by glycerol kinase: glpK (EH207_16710).
  CDP-diacylglycerol <=> Phosphatidylserine. CDP-diacylglycerol + L-Serine <=> CMP + Phosphatidylserine (R01800, EC 2.7.8.8). Catalysed by CDP-diacylglycerol---serine O-phosphatidyltransferase: EH207_04115.
  Phosphatidylserine <=> Phosphatidylethanolamine. Phosphatidylserine <=> Phosphatidylethanolamine + CO2 (R02055, EC 4.1.1.65). Catalysed by phosphatidylserine decarboxylase: psd (EH207_15015).
  Phosphatidate <=> CDP-diacylglycerol. CTP + Phosphatidate <=> Diphosphate + CDP-diacylglycerol (R01799, EC 2.7.7.41). Catalysed by phosphatidate cytidylyltransferase: EH207_03775.
  Phosphatidate <=> 1-Acyl-sn-glycerol 3-phosphate. Phosphatidate + CoA <=> 1-Acyl-sn-glycerol 3-phosphate + Acyl-CoA (R02241, EC 2.3.1.51). Catalysed by 1-acyl-sn-glycerol-3-phosphate acyltransferase: EH207_01350.
  1,2-Diacyl-sn-glycerol <=> Phosphatidate. ATP + 1,2-Diacyl-sn-glycerol <=> ADP + Phosphatidate (R02240, EC 2.7.1.107). Catalysed by diacylglycerol kinase (ATP): EH207_02125.
  Phosphatidylcholine <=> (9Z,12Z,15Z)-Octadecatrienoic acid. Phosphatidylcholine + H2O <=> 1-Acyl-sn-glycero-3-phosphocholine + (9Z,12Z,15Z)-Octadecatrienoic acid (R07859, EC 3.1.1.4). Catalysed by phospholipase A1/A2: EH207_15980.
  Phosphatidylcholine <=> (9Z,12Z,15Z)-Octadecatrienoic acid. Phosphatidylcholine + H2O <=> 2-Acyl-sn-glycero-3-phosphocholine + (9Z,12Z,15Z)-Octadecatrienoic acid (R07860, EC 3.1.1.32). Catalysed by phospholipase A1/A2: EH207_15980; cGAMP-activated phospholipase: EH207_12725.
